FNEB7-bin-1 (celawson87/reverseEcology): Glyoxylate and dicarboxylate metabolism
Organism: an organism or community that the file does not name
4 reactions and 4 genes.
The model file names no subsystems; reactions are grouped by the subsystem or pathway that their identifiers have in BiGG, VMH, KEGG or MetaCyc, so a group may be only a fragment of its pathway.

1. hydrogen-peroxide:hydrogen-peroxide oxidoreductase, EC 1.11.1.21, 1.11.1.6
   2 H2O2 -> 2 H2O + O2  (cytosol)
   Genes: FNEB7-bin-1_CDS_2602 or FNEB7-bin-1_CDS_2602

2. 10-Formyltetrahydrofolate amidohydrolase, EC 3.5.1.10
   H2O + 10-Formyltetrahydrofolate -> Formate + H+ + Tetrahydrofolate  (cytosol)
   Genes: FNEB7-bin-1_CDS_2389

3. glycine synthase, EC 1.4.4.2, 1.8.1.4, 2.1.2.10
   NAD + Glycine + Tetrahydrofolate <-> NADH + CO2 + NH3 + 5-10-Methylenetetrahydrofolate  (cytosol)
   Genes: FNEB7-bin-1_CDS_2227

4. 2 oxoglutarate glyoxylate succinaldehydetransferase decarboxylating, EC 2.2.1.5
   CO2 + 2-Hydroxy-3-oxoadipate <-> 2-Oxoglutarate + Glyoxalate + H+  (cytosol)
   Genes: FNEB7-bin-1_CDS_2069